Valine, leucine and isoleucine biosynthesis in an organism or community that the file does not name
Subsystem of 1496.3081.PATRIC.KEGGprot.bhi (csbl/cdifficile_diet_interactions), a genome-scale metabolic model of an organism or community that the file does not name. It holds 14 reactions and 9 genes.
The model file names no subsystems; reactions are grouped by the subsystem or pathway that their identifiers have in BiGG, VMH, KEGG or MetaCyc, so a group may be only a fragment of its pathway.
Identifiers like cdc:CD196_1436 are KEGG genes, often of other species, which seem to stand in for this genome's matching genes.

- (2S)-2-hydroxy-2-methyl-3-oxobutanoate ⇌ 2-Oxo-3-hydroxyisovalerate in the cytosol. (S)-2-Acetolactate methylmutase (EC 1.1.1.86, 5.4.99.3), encoded by cdc:CD196_1436.
- NADP + 2,3-Dihydroxy-isovalerate ⇌ NADPH + H+ + 2-Oxo-3-hydroxyisovalerate in the cytosol. (R)-2,3-Dihydroxy-3-methylbutanoate:NADP+ oxidoreductase (EC 1.1.1.86), encoded by cdc:CD196_1436.
- 2,3-Dihydroxy-3-methylvalerate + NADP ⇌ NADPH + H+ + (R)-3-Hydroxy-3-methyl-2-oxopentanoate in the cytosol. (R)-2,3-Dihydroxy-3-methylpentanoate:NADP+ oxidoreductase (EC 1.1.1.86), encoded by cdc:CD196_1436.
- 2-Aceto-2-hydroxybutanoate ⇌ (R)-3-Hydroxy-3-methyl-2-oxopentanoate in the cytosol. (S)-2-Aceto-2-hydroxybutanoate:NADP+ oxidoreductase (isomerizing) (EC 1.1.1.86, 5.4.99.3), encoded by cdc:CD196_1436.
- 2,3-Dihydroxy-3-methylvalerate → H2O + 3MOP in the cytosol. Dihydroxy-Acid Dehydratase (EC 4.2.1.9), encoded by cdc:CD196_1884.
- 3-Isopropylmalate + NAD ⇌ 2-isopropyl-3-oxosuccinate + NADH + H+ in the cytosol. (2R,3S)-3-isopropylmalate:NAD+ oxidoreductase (EC 1.1.1.85), encoded by cdf:CD630_09920.
- D-Citramalate ⇌ H2O + Citraconate in the cytosol. (R)-2-Methylmalate Hydro-Lyase (EC 4.2.1.35), encoded by cdf:CD630_09900 or cdf:CD630_09910.
- Citraconate + H2O ⇌ D-erythro-3-Methylmalate in the cytosol. 2-methylmaleate hydratase, encoded by cdf:CD630_09900 or cdf:CD630_09910.
- D-erythro-3-Methylmalate + NAD → NADH + CO2 + 2-Oxobutyrate in the cytosol. (2R,3S)-3-methylmalate:NAD+ oxidoreductase (EC 1.1.1.85), encoded by cdf:CD630_09920.
- Pyruvate + H+ + 2-Oxobutyrate ⇌ CO2 + 2-Aceto-2-hydroxybutanoate in the cytosol. Acetolactate Synthase (EC 2.2.1.6), encoded by cdc:CD196_1437.
- 3-Isopropylmalate ⇌ H2O + 2-Isopropylmaleate in the cytosol. Isopropylmalate Isomerase (EC 4.2.1.33), encoded by cdf:CD630_09900 or cdf:CD630_09910.
- 2-Isopropylmalate ⇌ 2-Isopropylmaleate + H2O in the cytosol. Isopropylmalate Isomerase (EC 4.2.1.33), encoded by cdf:CD630_09900 or cdf:CD630_09910.
- L-Valine + Pyruvate ⇌ L-Alanine + 3-Methyl-2-oxobutanoate in the cytosol. Valine--Pyruvate Aminotransferase (EC 2.6.1.66), encoded by bbp:BBPR_0840.
- H2O + Acetyl-CoA + 3-Methyl-2-oxobutanoate → 2-Isopropylmalate + CoA + H+ in the cytosol. 2-Isopropylmalate Synthase (EC 2.3.3.13, 4.1.3.12), encoded by cdc:CD196_0862 or csci:HDCHBGLK_03218.

Genes: cdc:CD196_1436, cdc:CD196_1884, cdf:CD630_09920, cdc:CD196_0862, csci:HDCHBGLK_03218, cdf:CD630_09900, cdf:CD630_09910, cdc:CD196_1437, bbp:BBPR_0840